Biosynthesis of nucleotide sugars - Francisella tularensis subsp. holarctica 425
KEGG pathway ftz01250
Organism: Francisella tularensis subsp. holarctica 425 (Prokaryotes > Bacteria > other Gammaproteobacteria > Francisella)
The steps and any description are KEGG's general ones. This genome's genes are matched to them by orthology.
Class: Pathway map

UDP-MurNAc biosynthesis, Fru-6P => UDP-MurNAc (module M00995, complete in this genome):
Step 1: D-Fructose 6-phosphate => D-Glucosamine 6-phosphate. L-Glutamine + D-Fructose 6-phosphate <=> L-Glutamate + D-Glucosamine 6-phosphate (R00768, EC 2.6.1.16). Catalysed by glutamine---fructose-6-phosphate transaminase (isomerizing): glmS (CH68_489), CH68_933.
Step 2: D-Glucosamine 6-phosphate => alpha-D-Glucosamine 1-phosphate. alpha-D-Glucosamine 1-phosphate <=> D-Glucosamine 6-phosphate (R02060, EC 5.4.2.10). Catalysed by phosphoglucosamine mutase: glmM (CH68_1934).
Step 3: alpha-D-Glucosamine 1-phosphate => N-Acetyl-alpha-D-glucosamine 1-phosphate. Acetyl-CoA + alpha-D-Glucosamine 1-phosphate <=> CoA + N-Acetyl-alpha-D-glucosamine 1-phosphate (R05332, EC 2.3.1.157). Catalysed by bifunctional UDP-N-acetylglucosamine pyrophosphorylase / glucosamine-1-phosphate N-acetyltransferase: glmU (CH68_488).
Step 4: N-Acetyl-alpha-D-glucosamine 1-phosphate => UDP-N-acetyl-alpha-D-glucosamine. UTP + N-Acetyl-alpha-D-glucosamine 1-phosphate <=> Diphosphate + UDP-N-acetyl-alpha-D-glucosamine (R00416, EC 2.7.7.23). Catalysed by bifunctional UDP-N-acetylglucosamine pyrophosphorylase / glucosamine-1-phosphate N-acetyltransferase: glmU.
Step 5: UDP-N-acetyl-alpha-D-glucosamine => UDP-N-acetyl-3-(1-carboxyvinyl)-D-glucosamine. Phosphoenolpyruvate + UDP-N-acetyl-alpha-D-glucosamine <=> UDP-N-acetyl-3-(1-carboxyvinyl)-D-glucosamine + Orthophosphate (R00660, EC 2.5.1.7). Catalysed by UDP-N-acetylglucosamine 1-carboxyvinyltransferase: CH68_439.
Step 6: UDP-N-acetyl-3-(1-carboxyvinyl)-D-glucosamine => UDP-N-acetylmuramate. UDP-N-acetylmuramate + NAD+ <=> UDP-N-acetyl-3-(1-carboxyvinyl)-D-glucosamine + NADH + H+ (R03191, EC 1.3.1.98). Catalysed by UDP-N-acetylmuramate dehydrogenase: murB (CH68_438). Alternatively: UDP-N-acetylmuramate + NADP+ <=> UDP-N-acetyl-3-(1-carboxyvinyl)-D-glucosamine + NADPH + H+ (R03192, EC 1.3.1.98). Catalysed by UDP-N-acetylmuramate dehydrogenase: murB.

CMP-KDO biosynthesis, ribulose-5P => CMP-KDO (module M00063, complete in this genome):
Step 1: D-Ribulose 5-phosphate => D-Arabinose 5-phosphate. D-Arabinose 5-phosphate <=> D-Ribulose 5-phosphate (R01530, EC 5.3.1.13). Catalysed by arabinose-5-phosphate isomerase: CH68_1561.
Step 2: D-Arabinose 5-phosphate => 3-Deoxy-D-manno-octulosonate 8-phosphate. 3-Deoxy-D-manno-octulosonate 8-phosphate + Orthophosphate <=> Phosphoenolpyruvate + D-Arabinose 5-phosphate + H2O (R03254, EC 2.5.1.55). Catalysed by 2-dehydro-3-deoxyphosphooctonate aldolase (KDO 8-P synthase): kdsA (CH68_1663).
Step 3: 3-Deoxy-D-manno-octulosonate 8-phosphate => 3-Deoxy-D-manno-octulosonate. 3-Deoxy-D-manno-octulosonate 8-phosphate + H2O <=> 3-Deoxy-D-manno-octulosonate + Orthophosphate (R03350, EC 3.1.3.45). Catalysed by 3-deoxy-D-manno-octulosonate 8-phosphate phosphatase (KDO 8-P phosphatase): CH68_1139.
Step 4: 3-Deoxy-D-manno-octulosonate => CMP-3-deoxy-D-manno-octulosonate. CTP + 3-Deoxy-D-manno-octulosonate <=> Diphosphate + CMP-3-deoxy-D-manno-octulosonate (R03351, EC 2.7.7.38). Catalysed by 3-deoxy-manno-octulosonate cytidylyltransferase (CMP-KDO synthetase): kdsB (CH68_1519).

UDP-GalNAcA biosynthesis, UDP-GlcNAc => UDP-GalNAcA (module M01036, complete in this genome):
Step 1: UDP-N-acetyl-alpha-D-glucosamine => UDP-N-acetyl-2-amino-2-deoxy-D-glucuronate. UDP-N-acetyl-alpha-D-glucosamine + 2 NAD+ + H2O <=> UDP-N-acetyl-2-amino-2-deoxy-D-glucuronate + 2 NADH + 2 H+ (R00421, EC 1.1.1.136). Catalysed by UDP-N-acetyl-D-glucosamine/UDP-N-acetyl-D-galactosamine dehydrogenase: CH68_643.
Step 2: UDP-N-acetyl-2-amino-2-deoxy-D-glucuronate <=> UDP-N-acetyl-D-galactosaminuronic acid (R08706, EC 5.1.3.45). Catalysed by UDP-N-acetylglucosamine/UDP-N-acetyl-alpha-D-glucosaminouronate 4-epimerase: CH68_644.
Step 3: From the substrate of step 1: UDP-N-acetyl-alpha-D-glucosamine <=> UDP-N-acetyl-D-galactosamine (R00418, EC 5.1.3.7). Catalysed by UDP-N-acetylglucosamine/UDP-N-acetyl-alpha-D-glucosaminouronate 4-epimerase: CH68_644.
Step 4: UDP-N-acetyl-D-galactosamine => UDP-N-acetyl-D-galactosaminuronic acid. UDP-N-acetyl-D-galactosamine + 2 NAD+ + H2O <=> UDP-N-acetyl-D-galactosaminuronic acid + 2 NADH + 2 H+ (R06894, EC 1.1.1.-). Catalysed by UDP-N-acetyl-D-glucosamine/UDP-N-acetyl-D-galactosamine dehydrogenase: CH68_643.

UDP-Glc biosynthesis, Glc => UDP-Glc (module M00549, complete in this genome):
Step 1: alpha-D-Glucose => alpha-D-Glucose 6-phosphate. ATP + alpha-D-Glucose <=> ADP + alpha-D-Glucose 6-phosphate (R01786, EC 2.7.1.2). Catalysed by glucokinase: glk (CH68_428); glucokinase: CH68_1382, CH68_1657.
Step 2: alpha-D-Glucose 6-phosphate => D-Glucose 1-phosphate. D-Glucose 1-phosphate <=> alpha-D-Glucose 6-phosphate (R00959, EC 5.4.2.2). Catalysed by phosphoglucomutase: CH68_519.
Step 3: D-Glucose 1-phosphate => UDP-glucose. UTP + D-Glucose 1-phosphate <=> Diphosphate + UDP-glucose (R00289, EC 2.7.7.9). Catalysed by UTP--glucose-1-phosphate uridylyltransferase: galU (CH68_1467).

GDP-Man biosynthesis, Fru-6P => GDP-Man (module M01000, complete in this genome):
Step 1: D-Fructose 6-phosphate <=> D-Mannose 6-phosphate. D-Mannose 6-phosphate <=> D-Fructose 6-phosphate (R00772, EC 5.3.1.8). Catalysed by mannose-6-phosphate isomerase: CH68_407.
Step 2: D-Mannose 6-phosphate <=> D-Mannose 1-phosphate (R01818, EC 5.4.2.8). Catalysed by phosphomannomutase: CH68_657.
Step 3: D-Mannose 1-phosphate => GDP-mannose. GTP + D-Mannose 1-phosphate <=> Diphosphate + GDP-mannose (R00885, EC 2.7.7.13). Catalysed by mannose-1-phosphate guanylyltransferase: CH68_656.

UDP-Gal biosynthesis, Gal => UDP-Gal (module M00554, complete in this genome):
Step 1: alpha-D-Galactose => alpha-D-Galactose 1-phosphate. ATP + alpha-D-Galactose <=> ADP + alpha-D-Galactose 1-phosphate (R01092, EC 2.7.1.6). Catalysed by galactokinase: galK (CH68_1518).
Step 2: alpha-D-Galactose 1-phosphate => UDP-alpha-D-galactose. UDP-glucose + alpha-D-Galactose 1-phosphate <=> D-Glucose 1-phosphate + UDP-alpha-D-galactose (R00955, EC 2.7.7.12). Catalysed by UDPglucose--hexose-1-phosphate uridylyltransferase: galT (CH68_1516).

dTDP-L-Rha biosynthesis, Glc-1P => dTDP-L-Rha (module M00793, partly present):
Step 1: D-Glucose 1-phosphate => dTDP-glucose. dTTP + D-Glucose 1-phosphate <=> Diphosphate + dTDP-glucose (R02328, EC 2.7.7.24). Catalysed by glucose-1-phosphate thymidylyltransferase: rfbA (CH68_652).
Step 2: dTDP-glucose => dTDP-4-oxo-6-deoxy-D-glucose. dTDP-glucose <=> dTDP-4-oxo-6-deoxy-D-glucose + H2O (R06513, EC 4.2.1.46). Catalysed by dTDP-glucose 4,6-dehydratase: rfbB (CH68_653).
Step 3: dTDP-4-oxo-6-deoxy-D-glucose => dTDP-4-dehydro-beta-L-rhamnose. Reaction R06514. No gene is listed for this step.
Step 4: dTDP-4-dehydro-beta-L-rhamnose => dTDP-L-rhamnose. Reaction R02777. No gene is listed for this step.

Further reactions:
- UDP-N-acetyl-alpha-D-glucosamine => UDP-2-acetamido-4-dehydro-2,6-dideoxyglucose. UDP-N-acetyl-alpha-D-glucosamine <=> UDP-2-acetamido-4-dehydro-2,6-dideoxyglucose + H2O (R10266, EC 4.2.1.135). Catalysed by UDP-N-acetylglucosamine 4,6-dehydratase: CH68_639.
- Sedoheptulose 7-phosphate <=> D-glycero-beta-D-manno-Heptose 7-phosphate (R05645, EC 5.3.1.28). Catalysed by D-sedoheptulose 7-phosphate isomerase: gmhA (CH68_61).
- Sedoheptulose 7-phosphate <=> D-glycero-alpha-D-manno-Heptose 7-phosphate (R09769, EC 5.3.1.28). Catalysed by D-sedoheptulose 7-phosphate isomerase: gmhA.
- UDP-glucose <=> UDP-alpha-D-galactose (R00291, EC 5.1.3.2). Catalysed by UDP-glucose 4-epimerase: galE (CH68_1558).
- D-Glucose 1-phosphate => ADP-glucose. ATP + D-Glucose 1-phosphate <=> Diphosphate + ADP-glucose (R00948, EC 2.7.7.27). Catalysed by glucose-1-phosphate adenylyltransferase: glgC (CH68_520).
- alpha-D-Glucose 6-phosphate <=> D-Fructose 6-phosphate (R13199, EC 5.3.1.9). Catalysed by glucose-6-phosphate isomerase: pgi (CH68_1601).
- D-Fructose => D-Fructose 6-phosphate. ATP + D-Fructose <=> ADP + D-Fructose 6-phosphate (R00760, EC 2.7.1.4). Catalysed by fructokinase: CH68_1619.

Modules complete in this genome:
- CMP-KDO biosynthesis, ribulose-5P => CMP-KDO (M00063)
- UDP-Glc biosynthesis, Glc => UDP-Glc (M00549)
- UDP-Gal biosynthesis, Gal => UDP-Gal (M00554)
- UDP-GlcNAc biosynthesis, prokaryotes, Fru-6P => UDP-GlcNAc (M00909)
- UDP-MurNAc biosynthesis, Fru-6P => UDP-MurNAc (M00995)
- UDP-GalNAcA biosynthesis, UDP-GlcNAc => UDP-GalNAcA (M01036)
- GDP-Man biosynthesis, Fru-6P => GDP-Man (M01000)
